Rpom_02 (C-CoMP-STC/rpom-fba): superpathway of phenylethylamine degradation
Organism: an organism or community that the file does not name
5 reactions.
The model file names no subsystems; reactions are grouped by the subsystem or pathway that their identifiers have in BiGG, VMH, KEGG or MetaCyc, so a group may be only a fragment of its pathway.

reaction | equation | compartment | EC | gene rule | PMID
RXN0-2042: phenylacetyl-CoA 1,2-epoxidase | phenylacetyl-CoA + NADPH + oxygen + H+ => 2-(1,2-epoxy-1,2-dihydrophenyl)acetyl-CoA + NADP+ + H2O | cytosol | 1.14.13.149 | - | -
RXN0-6510: 1,2-epoxyphenylacetyl-CoA isomerase (misleading) | 2-(1,2-epoxy-1,2-dihydrophenyl)acetyl-CoA => 2-oxepin-2(3H)-ylideneacetyl-CoA | cytosol | 5.3.3.18 | - | -
RXNMETA-12671: 2-oxepin-2(3H)-ylideneacetyl-CoA hydrolyase | 2-oxepin-2(3H)-ylideneacetyl-CoA + H2O <=> 3-oxo-5,6-didehydrosuberyl-CoA semialdehyde | cytosol | 3.3.2.12 | - | -
RXNMETA-12672: 3-oxo-5,6-dehydrosuberyl-CoA semialdehyde dehydrogenase | 3-oxo-5,6-didehydrosuberyl-CoA semialdehyde + NADP+ + H2O => 3-oxo-5,6-didehydrosuberyl-CoA + NADPH + 2 H+ | cytosol | 1.2.1.91 | - | -
RXN0-6512: 3-oxo-5,6-dehydrosuberyl-CoA thiolase | CoA + 3-oxo-5,6-didehydrosuberyl-CoA => acetyl-CoA + trans-2,3-dehydroadipyl-coA | cytosol | 2.3.1.223 | - | -